Amino sugar and nucleotide sugar metabolism in Nocardia higoensis NBRC 100133
Subsystem of 1206730.4 (emmamglass/ProbioticsAndWomensHealth), a genome-scale metabolic model of Nocardia higoensis NBRC 100133. It holds 11 reactions and 17 genes.
The model file names no subsystems; reactions are grouped by the subsystem or pathway that their identifiers have in BiGG, VMH, KEGG or MetaCyc, so a group may be only a fragment of its pathway.
The model names genes by KEGG entries, such as aak:AA2016_0161. These are probably homologs, not this organism's own genes.

reaction | equation | compartment | EC | gene rule | PMID
chitobiose N-acetylglucosaminohydrolase | Chitobiose + H2O <=> 2 N-Acetyl-beta-D-glucosamine | cytosol | 3.2.1.52 | aak:AA2016_0161 or rbar:AWN76_000305 or rmr:Rmar_0925 or nfa:NFA_54650 or rmg:Rhom172_1941 or sru:SRU_0372 | -
Phosphoglucosamine Mutase | D-Glucosamine phosphate <=> D-Glucosamine1-phosphate | cytosol | 5.4.2.10 | nfa:NFA_8680 | -
Glucosamine-1-Phosphate N-Acetyltransferase | Acetyl-CoA + D-Glucosamine1-phosphate => CoA + H+ + N-Acetyl-D-glucosamine1-phosphate | cytosol | 2.3.1.157 | nfa:NFA_48780 | -
Udp-N-Acetylglucosamine Diphosphorylase | N-Acetyl-D-glucosamine1-phosphate + UTP <=> PPi + UDP-N-acetylglucosamine | cytosol | 2.7.7.23 | nfa:NFA_48780 | -
Phosphoenolpyruvate:Udp-N-Acetyl-D-Glucosamine 1-Carboxyvinyl-Transferase | UDP-N-acetylglucosamine + Phosphoenolpyruvate => UDP-N-acetylglucosamine enolpyruvate + Phosphate | cytosol | 2.5.1.7 | nfa:NFA_10690 or day:FV141_05865 | -
UDP-N-acetylmuramate:NADP+ oxidoreductase | NADP + UDP-MurNAc <=> NADPH + H+ + UDP-N-acetylglucosamine enolpyruvate | cytosol | 1.1.1.158, 1.3.1.98 | nfa:NFA_51970 | -
UDP-N-acetylmuramate:NADP+ oxidoreductase | UDP-MurNAc + NAD <=> NADH + H+ + UDP-N-acetylglucosamine enolpyruvate | cytosol | 1.1.1.158, 1.3.1.98 | nfa:NFA_51970 | -
CDP-4-dehydro-3,6-dideoxy-D-glucose:NAD+ 3-oxydoreductase | CDP-4-dehydro-3,6-dideoxy-D-glucose + H2O + NAD <=> CDP-4-dehydro-6-deoxy-D-glucose + NADH + H+ | cytosol | 1.17.1.1 | bgd:bgla_1g26380 or afi:Acife_2067 or afr:AFE_0860 or bgo:BM43_3936 | -
CDP-4-dehydro-3,6-dideoxy-D-glucose:NADP+ 3-oxydoreductase | H2O + NADP + CDP-4-dehydro-3,6-dideoxy-D-glucose <=> NADPH + H+ + CDP-4-dehydro-6-deoxy-D-glucose | cytosol | 1.17.1.1 | bgd:bgla_1g26380 or afi:Acife_2067 or afr:AFE_0860 or bgo:BM43_3936 | -
rxn07474 | UDP-L-Ara4O + L-Glutamate <=> UDP-L-Ara4N + 2-Oxoglutarate | cytosol | 2.6.1.87, 2.6.1.92 | arg:QT11_C0001G0506 | -
Udp-4-Deoxy-4-Formamido-L-Arabinose:Undecaprenyl-Phosphate 4-Deoxy-4-Formamido-L-Arabinosyltransferase | UDP-L-Ara4FN + H+ + Undecaprenylphosphate <=> Undecaprenyl phosphate alpha-L-Ara4FN + UDP | cytosol | 2.4.2.-, 2.7.8.30 | nfr:ERS450000_02127 | -

Genes: aak:AA2016_0161, rbar:AWN76_000305, rmr:Rmar_0925, nfa:NFA_54650, rmg:Rhom172_1941, sru:SRU_0372, nfa:NFA_10690, day:FV141_05865, nfa:NFA_8680, bgd:bgla_1g26380, afi:Acife_2067, afr:AFE_0860, bgo:BM43_3936, arg:QT11_C0001G0506, nfa:NFA_48780, nfr:ERS450000_02127, nfa:NFA_51970